filtered-Reactions.tbl (DriesClose/Validation-PaRMMoSaHN): TCA cycle V (2-oxoglutarate synthase)
Organism: an organism or community that the file does not name
8 reactions and 4 genes.

1. (S)-malate hydro-lyase (fumarate-forming), EC 4.2.1.2
   L-Malate <=> H2O + Fumarate  (cytosol)
   Genes: EGBHEG_02865 or EGBHEG_15415 or EGBHEG_15620

2. citrate hydroxymutase, EC 4.2.1.3, 4.2.1.4
   Citrate <=> Isocitrate  (cytosol)
   Genes: EGBHEG_22805

3. isocitrate hydro-lyase (cis-aconitate-forming), EC 4.2.1.3, 4.2.1.4
   Isocitrate <=> H2O + cis-Aconitate  (cytosol)
   Genes: EGBHEG_22805

4. citrate hydro-lyase (cis-aconitate-forming), EC 4.2.1.3, 4.2.1.4
   Citrate <=> H2O + cis-Aconitate  (cytosol)
   Genes: EGBHEG_22805

5. isocitrate hydro-lyase (cis-aconitate-forming), EC 4.2.1.3, 4.2.1.4
   D-threo-Isocitric acid <=> H2O + cis-Aconitate  (cytosol)
   Genes: EGBHEG_22805

6. isocitrate hydro-lyase (cis-aconitate-forming), EC 4.2.1.3, 4.2.1.4
   D-erythro-Isocitric acid <=> H2O + cis-Aconitate  (cytosol)
   Genes: EGBHEG_22805

7. citrate hydroxymutase, EC 4.2.1.3, 4.2.1.4
   Citrate <=> D-threo-Isocitric acid  (cytosol)
   Genes: EGBHEG_22805

8. citrate hydroxymutase, EC 4.2.1.3, 4.2.1.4
   Citrate <=> D-erythro-Isocitric acid  (cytosol)
   Genes: EGBHEG_22805